Tryptophan metabolism in an organism or community that the file does not name
Subsystem of AA5 (Toepfer-Lab/C7-maize-syncom), a genome-scale metabolic model of an organism or community that the file does not name. It holds 3 reactions and 4 genes.
The model file names no subsystems; reactions are grouped by the subsystem or pathway that their identifiers have in BiGG, VMH, KEGG or MetaCyc, so a group may be only a fragment of its pathway.

1. Aldehyde dehydrogenase (indole-3-acetaldehyde, NAD), EC 1.2.1.3
   H2O + Indole 3 acetaldehyde + Nicotinamide adenine dinucleotide → 2 H+ + Indole 3 acetate + Nicotinamide adenine dinucleotide - reduced  (cytosol)
   Genes: WP_079241879.1 or WP_079242775.1
   Rhea 30867, 30868; KEGG R02678; MetaNetX MNXR95744

2. ODH2E
   2 Oxoadipate + Coenzyme A + Nicotinamide adenine dinucleotide → CO2 + Glutaryl-CoA mitochondria + Nicotinamide adenine dinucleotide - reduced  (cytosol)
   Genes: WP_079241884.1

3. Tryptophan transaminase, EC 2.6.1.27
   2-Oxoglutarate + L-Tryptophan ⇌ L-Glutamate + Indolepyruvate  (cytosol)
   Genes: WP_079241828.1
   Rhea 14093, 14094; KEGG R00684; MetaNetX MNXR104947